SRR9220528.asm1 (Gibbons-Lab/2021_microbiome_course_data): Glycolysis / Gluconeogenesis
Organism: an organism or community that the file does not name
27 reactions and 39 genes.
The model file names no subsystems; reactions are grouped by the subsystem or pathway that their identifiers have in BiGG, VMH, KEGG or MetaCyc, so a group may be only a fragment of its pathway.

reaction | equation | compartment | EC | gene rule | PMID
6PHBG: 6-phospho-beta-glucosidase | H2O + Salicin 6-phosphate <-> 2-(Hydroxymethyl)phenol + D-Glucose 6-phosphate | cytosol | 3.2.1.86 | k141_14_186 | -
G6PP: Glucose-6-phosphate phosphatase | D-Glucose 6-phosphate + H2O -> D-Glucose + Phosphate | cytosol | 3.1.3.58, 3.1.3.9 | k141_38_16 | -
GALM1: Aldose 1-epimerase (glucose) | D-Glucose (glc__bD_c) <-> D-Glucose (glc__D_c) | cytosol | - | k141_34_80 | -
GalMr_2 | Alpha D-glucose <-> D-Glucose | cytosol | - | k141_43_126 | -
HEX1: Hexokinase (D-glucose:ATP) | ATP + D-Glucose -> ADP + D-Glucose 6-phosphate + H+ | cytosol | 2.7.1.1, 2.7.1.2 | k141_0_84 or k141_3_140 or k141_43_84 | -
PGI: Glucose-6-phosphate isomerase | D-Glucose 6-phosphate <-> D-Fructose 6-phosphate | cytosol | 5.3.1.9 | k141_0_166 | -
G6PI3: Glucose 6 phosphate isomerase | Beta D glucose 6 phosphate <-> D-Fructose 6-phosphate | cytosol | 5.3.1.9 | k141_0_166 | -
PFK: Phosphofructokinase | ATP + D-Fructose 6-phosphate -> ADP + D-Fructose 1,6-bisphosphate + H+ | cytosol | 2.7.1.11 | k141_8_8 | -
FBA: Fructose-bisphosphate aldolase | D-Fructose 1,6-bisphosphate <-> Dihydroxyacetone phosphate + Glyceraldehyde 3-phosphate | cytosol | 4.1.2.13 | k141_3_13 or k141_3_20 or k141_54_117 | -
TPI: Triose-phosphate isomerase | Dihydroxyacetone phosphate <-> Glyceraldehyde 3-phosphate | cytosol | 5.3.1.1 | k141_3_112 or k141_3_113 | -
GAPD: Glyceraldehyde-3-phosphate dehydrogenase | Glyceraldehyde 3-phosphate + NAD+ + Phosphate <-> 3-Phospho-D-glyceroyl phosphate + H+ + NADH | cytosol | 1.2.1.12, 1.2.1.59 | k141_3_111 or k141_61_141 | -
GAPDi_nadp: Glyceraldehyde-3-phosphate dehydrogenase (NAD(P)+) (phosphorylating) | 3-Phospho-D-glyceroyl phosphate + H+ + NADPH -> Glyceraldehyde 3-phosphate + NADP+ + Phosphate | cytosol | 1.2.1.13, 1.2.1.59 | k141_3_111 | -
PGK: Phosphoglycerate kinase | 3-Phospho-D-glycerate + ATP <-> 3-Phospho-D-glyceroyl phosphate + ADP | cytosol | 2.7.2.3 | k141_3_112 | -
FBP: Fructose-bisphosphatase | D-Fructose 1,6-bisphosphate + H2O -> D-Fructose 6-phosphate + Phosphate | cytosol | 3.1.3.11 | k141_26_8 or k141_3_95 | -
PGI1c: Glucose-6-phosphateisomerase,glycosome | Alpha-D-glucose 6 phosphate <-> D-Fructose 6-phosphate | cytosol | - | k141_0_166 | -
ALCD2y: Alcohol dehydrogenase (ethanol, NADP) | Ethanol + NADP+ <-> Acetaldehyde + H+ + NADPH | cytosol | 1.1.1.1, 1.1.1.184, 1.1.1.2, 1.1.1.21, 1.1.1.71 | k141_0_47 or k141_17_45 or k141_43_53 | -
ENO: Enolase | D-Glycerate 2-phosphate <-> H2O + Phosphoenolpyruvate | cytosol | 4.2.1.11 | k141_3_114 | -
PYK: Pyruvate kinase | ADP + H+ + Phosphoenolpyruvate -> ATP + Pyruvate | cytosol | 2.7.1.40 | k141_8_40 or k141_8_7 | -
LDH_L: L-lactate dehydrogenase | L-Lactate + NAD+ <-> H+ + NADH + Pyruvate | cytosol | 1.1.1.27 | k141_13_123 or k141_3_66 or k141_61_54 or (k141_13_123 and k141_61_54) | -
PDH: Pyruvate dehydrogenase | CoA + NAD+ + Pyruvate -> Acetyl-CoA + CO2 + NADH | cytosol | 1.2.1.51, 1.2.4.1, 1.8.1.4, 2.3.1.12 | k141_57_47 or k141_57_49 or (k141_57_48 and k141_57_49) or (k141_57_49 and k141_57_50) or (k141_57_47 and k141_57_48 and k141_57_50) or (k141_57_48 and k141_57_49 and k141_57_50) or (k141_57_47 and k141_57_48 and k141_57_49 and k141_57_50) | -
POR_syn: Pyruvate-ferredoxin oxidoreductase | CoA + 2 Oxidized ferredoxin + Pyruvate -> Acetyl-CoA + CO2 + 2 Reduced ferredoxin + H+ | cytosol | 1.2.7.1, 1.2.7.11 | k141_11_3 | -
G1PP: Glucose-1-phosphatase | D-Glucose 1-phosphate + H2O -> D-Glucose + Phosphate | cytosol | 3.1.3.10 | k141_38_16 or k141_3_95 | -
GCCc: Glycine-cleavage complex | Dihydrolipolprotein H2S2X + NAD+ -> H+ + Lipoylprotein S2X + NADH | cytosol | 1.8.1.4 | k141_57_50 or (k141_43_158 and k141_57_50) | -
GLGC: Glucose-1-phosphate adenylyltransferase | ATP + D-Glucose 1-phosphate + H+ -> ADPglucose + Diphosphate | cytosol | 2.7.7.27 | k141_3_167 | -
GLUKA_1: Glucokinase/hexokinase (glc-A) | ATP + Alpha D-glucose -> ADP + Alpha-D-glucose 6 phosphate + H+ | cytosol | - | k141_3_140 | -
PGCM: Phosphoglucomutase | D-Glucose 1-phosphate <-> Alpha-D-glucose 6 phosphate | cytosol | 5.4.2.2, 5.4.2.5 | k141_14_183 or k141_34_60 | -
PGM: Phosphoglycerate mutase | D-Glycerate 2-phosphate <-> 3-Phospho-D-glycerate | cytosol | 5.4.2.1, 5.4.2.11, 5.4.2.12 | k141_11_66 or k141_26_31 or k141_54_131 | -

Genes: k141_14_186, k141_0_47, k141_17_45, k141_43_53, k141_3_114, k141_3_13, k141_3_20, k141_54_117, k141_26_8, k141_3_95, k141_38_16, k141_0_166, k141_34_80, k141_3_111, k141_61_141, k141_57_50, k141_43_158, k141_3_167, k141_3_140, k141_43_126, k141_0_84, k141_43_84, k141_13_123, k141_3_66, k141_61_54, k141_57_47, k141_57_49, k141_57_48, k141_8_8, k141_14_183, k141_34_60, k141_3_112, k141_11_66, k141_26_31, k141_54_131, k141_11_3, k141_8_40, k141_8_7, k141_3_113